One subsystem of 400673.7 (emmamglass/PATHGENN), a genome-scale metabolic model of Legionella pneumophila str. Corby: 5 reactions and 5 genes.
The model file names no subsystems; reactions are grouped by the subsystem or pathway that their identifiers have in BiGG, VMH, KEGG or MetaCyc, so a group may be only a fragment of its pathway.
Identifiers like lpc:LPC_1064 are KEGG genes, often of other species, which seem to stand in for this genome's matching genes.

- 3-Chloro-2-methylmaleylacetate + H+ → 3-Chloro-2-methyldienelactone + H2O in the cytosol. Dienelactone Hydrolase (EC 3.1.1.45), encoded by lpc:LPC_1064 or eame:GXP68_19990 or xba:C7S18_18470 or aba:Acid345_2787.
- 3,5-Dichloro-2-methylmuconolactone ⇌ 3-Chloro-2-methyldienelactone + H+ + Cl- in the cytosol. Chloromuconate Cycloisomerase (EC 5.5.1.7), encoded by ag:AAD13626.
- 3,5-Dichloro-2-methylmuconate ⇌ 2-Chloro-5-methyl-cis-dienelactone + Cl- in the cytosol. Chloromuconate Cycloisomerase (EC 5.5.1.7), encoded by ag:AAD13626.
- 2-Chloro-5-methyl-cis-dienelactone + H2O ⇌ 2-Chloro-5-methylmaleylacetate + H+ in the cytosol. Dienelactone Hydrolase (EC 3.1.1.45), encoded by lpc:LPC_1064 or eame:GXP68_19990 or xba:C7S18_18470 or aba:Acid345_2787.
- 3,5-Dichloro-2-methylmuconate + H+ ⇌ 3,5-Dichloro-2-methylmuconolactone in the cytosol. Chloromuconate Chloromuconate (EC 5.5.1.7), encoded by ag:AAD13626.

Genes: lpc:LPC_1064, eame:GXP68_19990, xba:C7S18_18470, aba:Acid345_2787, ag:AAD13626

Subsystem: Toluene degradation